Aminosugar metabolism in Staphylococcus aureus subsp aureus 21331
Subsystem of AGORA2 Staphylococcus aureus subsp aureus 21331, a genome-scale metabolic model of Staphylococcus aureus subsp aureus 21331, version 2.01. It holds 13 reactions and 16 genes.

- N-acetylneuraminate -> N-acetyl-D-mannosamine + Pyruvate in the cytosol. N-Acetylneuraminate lyase (EC 4.1.3.3), encoded by SA21331_RS14970.
- N-acetyl-D-mannosamine + ATP -> N-acetyl-D-mannosamine 6-phosphate(2-) + ADP + H+ in the cytosol. N-Acetyl-D-Mannosamine Kinase (EC 2.7.1.60), encoded by SA21331_RS14965.
- N-acetyl-D-mannosamine 6-phosphate(2-) <-> N-acetyl-D-glucosamine 6-phosphate(2-) in the cytosol. N-acetylmannosamine 6-phosphate epimerase (EC 5.1.3.9), encoded by SA21331_RS14955.
- N-acetyl-D-glucosamine 6-phosphate(2-) + H2O -> Acetate + D-Glucosamine 6-phosphate in the cytosol. N-Acetylglucosamine-6-Phosphate Deacetylase (EC 3.5.1.25), encoded by SA21331_RS04570.
- D-Glucosamine 6-phosphate + H2O -> D-Fructose 6-phosphate + Ammonium in the cytosol. Glucosamine-6-Phosphate Deaminase (EC 3.5.99.6), encoded by SA21331_RS09675.
- D-Fructose 6-phosphate + L-glutamine -> D-Glucosamine 6-phosphate + L-glutamate in the cytosol. Glutamine-Fructose-6-Phosphate Transaminase (EC 2.6.1.16), encoded by 904766.3.158.peg.
- H2O + UDP-N-acetyl-alpha-D-glucosamine(2-) <-> N-acetyl-D-mannosamine + H+ + UDP in the cytosol. UDP-N-acetyl-D-glucosamine 2-epimerase (Hydrolysis) (EC 3.2.1.183, 5.1.3.14, 5.1.3.7), encoded by SA21331_RS11945 or SA21331_RS13540 or SA21331_RS11990.
- N-Acetyl-D-glucosamine 1-phosphate + H+ + UTP -> Diphosphate + UDP-N-acetyl-alpha-D-glucosamine(2-) in the cytosol. UDP-N-Acetylglucosamine Diphosphorylase (EC 2.7.7.23), encoded by 904766.3.1223_5_4.peg.
- UDP-N-acetyl-alpha-D-glucosamine(2-) <-> UDP-N-acetyl-D-mannosamine in the cytosol. UDP-N-acetylglucosamine 2-epimerase (EC 5.1.3.14), encoded by SA21331_RS13540 or SA21331_RS11945 or SA21331_RS11990.
- UDP-N-acetyl-D-mannosamine + Undecaprenyl diphospho N-acetyl-glucosamine <-> N-Acetyl-beta-D-mannosaminyl-1,4-N-acetyl-D- glucosaminyldiphosphoundecaprenol + H+ + UDP in the cytosol. beta-1,4-N-acetylmannosaminyltransferase (EC 2.4.1.187), encoded by SA21331_RS10335.
- H2O + 2 NAD+ + UDP-N-acetyl-D-mannosamine -> 3 H+ + 2 NADH + UDP-N-acetyl-D-mannosaminouronate in the cytosol. UDP-N-acetyl-D-mannosamine oxidoreductase (EC 1.1.1.336), encoded by SA21331_RS11950.
- UDP-N-acetyl-alpha-D-glucosamine(2-) <-> UDP-N-acetyl-D-galactosamine(2-) in the cytosol. UDP-N-Acetylglucosamine 4-Epimerase (EC 5.1.3.7), encoded by SA21331_RS11955 or SA21331_RS12130.
- Phosphoenolpyruvate + UDP-N-acetyl-alpha-D-glucosamine(2-) <-> phosphate + UDP-N-acetyl-3-O-(1-carboxyvinyl)-D-glucosamine in the cytosol. UDP-N-acetylglucosamine 1-carboxyvinyltransferase (EC 2.5.1.7), encoded by SA21331_RS13595 or SA21331_RS13475.

Genes: SA21331_RS14970, SA21331_RS04570, SA21331_RS14955, SA21331_RS14965, SA21331_RS09675, 904766.3.158.peg, SA21331_RS10335, SA21331_RS11950, SA21331_RS13540, SA21331_RS11945, SA21331_RS11990, SA21331_RS11955, SA21331_RS12130, SA21331_RS13595, SA21331_RS13475, 904766.3.1223_5_4.peg